Toluene degradation - Escherichia coli W
KEGG pathway elw00623
Organism: Escherichia coli W (Prokaryotes > Bacteria > Enterobacteria > Escherichia)
The steps and any description are KEGG's general ones. This genome's genes are matched to them by orthology.
Class: Metabolism > Xenobiotics biodegradation and metabolism

Reactions:
- 3-Chloro-2-methyldienelactone => 3-Chloro-2-methylmaleylacetate. 3-Chloro-2-methyldienelactone + H2O <=> 3-Chloro-2-methylmaleylacetate (R09220, EC 3.1.1.45). Catalysed by carboxymethylenebutenolidase: ysgA (ECW_m4132).
- 2-Chloro-5-methyl-cis-dienelactone => 2-Chloro-5-methylmaleylacetate. 2-Chloro-5-methyl-cis-dienelactone + H2O <=> 2-Chloro-5-methylmaleylacetate (R09222, EC 3.1.1.45). Catalysed by carboxymethylenebutenolidase: ysgA.
